Energy Production and Conversion in an organism or community that the file does not name
Subsystem of SRR9220216.asm1 (Gibbons-Lab/2021_microbiome_course_data), a genome-scale metabolic model of an organism or community that the file does not name. It holds 11 reactions and 9 genes.
The model file names no subsystems; reactions are grouped by the subsystem or pathway that their identifiers have in BiGG, VMH, KEGG or MetaCyc, so a group may be only a fragment of its pathway.

1. Salicin 6-phosphate glucohydrolase (6PHBG2)
   H2O + Salicin 6-phosphate <=> 2-(Hydroxymethyl)phenol + Beta D glucose 6 phosphate  (cytosol)
   Genes: k141_123_24

2. Acylphosphatase (2) (ACYP_3)
   Acetyl phosphate + H2O => Acetate + H+ + Phosphate  (cytosol)
   Genes: k141_230_157

3. Acetyl-CoA synthetase (ACS_1)
   Acetate + ATP + Coenzyme A => Acetyl-CoA + AMP + Diphosphate  (cytosol)
   Genes: k141_45_135

4. Isocitrate:NADP+ oxidoreductase (decarboxylating) (ICITRED)
   Isocitrate + Nicotinamide adenine dinucleotide phosphate <=> H+ + Nicotinamide adenine dinucleotide phosphate - reduced + Oxalosuccinate  (cytosol)
   Genes: k141_230_5

5. Oxalosuccinate carboxy-lyase (2-oxoglutarate-forming) (OSUCCL)
   H+ + Oxalosuccinate => 2-Oxoglutarate + CO2  (cytosol)
   Genes: k141_230_5

6. Lactate-quinone oxidoreductase (L_LACD3_1)
   L-Lactate + Menaquinone 7 => Menaquinol 7 + Pyruvate  (cytosol)
   Genes: k141_122_20

7. Pyruvate:menaquinone oxidoreductase (POX3)
   H2O + Menaquinone 7 + Pyruvate => Acetate + CO2 + Menaquinol 7  (cytosol)
   Genes: k141_103_128

8. Malate dehydrogenase (menaquinone 7 as acceptor) (MDH3_1)
   L-Malate + Menaquinone 7 => Menaquinol 7 + Oxaloacetate  (cytosol)
   Genes: k141_122_20

9. Phosphofructokinase (s7p) (PFK_4)
   ATP + Sedoheptulose 7-phosphate => ADP + Sedoheptulose 1,7-bisphosphate + H+  (cytosol)
   Genes: k141_9_18

10. Glyceraldehyde-3-phosphate dehydrogenase (GAPD_1)
   Glyceraldehyde 3-phosphate + Nicotinamide adenine dinucleotide + Phosphate => 3-Phospho-D-glyceroyl phosphate + Nicotinamide adenine dinucleotide - reduced + H+  (cytosol)
   Genes: k141_133_10

11. Glyceraldehyde-3-phosphate dehydrogenase (NADP) (GAPDy)
   3-Phospho-D-glyceroyl phosphate + Nicotinamide adenine dinucleotide phosphate - reduced + H+ => Glyceraldehyde 3-phosphate + Nicotinamide adenine dinucleotide phosphate + Phosphate  (cytosol)
   Genes: k141_196_5

Genes: k141_123_24, k141_45_135, k141_230_157, k141_133_10, k141_196_5, k141_230_5, k141_122_20, k141_9_18, k141_103_128